One subsystem of Model Exported from COBRA Toolbox (hongzhonglu/yeast_GEM_multi_omics_analysis), a genome-scale metabolic model of Saccharomyces cerevisiae S288C: 44 reactions and 15 genes.

reaction | equation | compartment | EC | gene rule | PMID
glutathione transport | glutathione (s_0750) <=> glutathione (s_0753) | cytoplasm | - | YCF1 [YDR135C] or BPT1 [YLL015W] | -
glycogen vacuolar 'transport' via autophagy | glycogen (s_0773) => glycogen (s_0774) | cytoplasm | - | - | -
L-arganine transport | H+ (s_0802) + L-arginine (s_0965) => H+ (s_0794) + L-arginine (s_0968) | cytoplasm | - | YPQ1 [YOL092W] or VBA2 [YBR293W] | -
L-histidine transport, vacuolar | H+ (s_0802) + L-histidine (s_1006) => H+ (s_0794) + L-histidine (s_1009) | cytoplasm | - | YPQ1 [YOL092W] or VBA2 [YBR293W] or VBA3 [YCL069W] or VBA1 [YMR088C] | -
L-lysine transport | H+ (s_0802) + L-lysine (s_1025) => H+ (s_0794) + L-lysine (s_1028) | cytoplasm | - | YPQ1 [YOL092W] or VBA2 [YBR293W] or VBA3 [YCL069W] or VBA1 [YMR088C] | -
putrescine transport | H+ (s_0802) + putrescine (s_1389) <=> H+ (s_0794) + putrescine (s_1391) | cytoplasm | - | TPO1 [YLL028W] or TPO4 [YOR273C] | -
spermidine transport | H+ (s_0802) + spermidine (s_1439) <=> H+ (s_0794) + spermidine (s_1441) | cytoplasm | - | TPO1 [YLL028W] or TPO4 [YOR273C] | -
spermine transport | H+ (s_0802) + spermine (s_1442) <=> H+ (s_0794) + spermine (s_1444) | cytoplasm | - | TPO2 [YGR138C] or TPO1 [YLL028W] or TPO4 [YOR273C] or TPO3 [YPR156C] | -
H+ diffusion | H+ (s_0794) <=> H+ (s_0802) | cytoplasm | - | - | -
phosphate transport | phosphate (s_1322) <=> phosphate (s_1329) | cytoplasm | - | PHO91 [YNR013C] | -
trehalose vacuolar transport | trehalose (s_1520) <=> trehalose (s_1522) | cytoplasm | - | - | -
water diffusion | H2O (s_0803) <=> H2O (s_0810) | cytoplasm | - | - | -
L-alanyl-L-glutamate transport in via proton symport | H+ (s_0794) + Ala-Glu (s_4038) <=> H+ (s_0802) + Ala-Glu (s_4039) | cytoplasm | - | - | -
Ala-Thr transport via proton symport | H+ (s_0794) + Ala-Thr (s_4041) <=> H+ (s_0802) + Ala-Thr (s_4042) | cytoplasm | - | - | -
Gly-Met transport via proton symport | H+ (s_0794) + Gly-Met (s_4086) <=> H+ (s_0802) + Gly-Met (s_4087) | cytoplasm | - | - | -
Gly-Gln transport via proton symport | H+ (s_0794) + Gly-Gln (s_4057) <=> H+ (s_0802) + Gly-Gln (s_4058) | cytoplasm | - | - | -
Ala-Gln transport via proton symport | H+ (s_0794) + Ala-Gln (s_4035) <=> H+ (s_0802) + Ala-Gln (s_4036) | cytoplasm | - | - | -
Ala-His transport via proton symport | H+ (s_0794) + Ala-His (s_4051) <=> H+ (s_0802) + Ala-His (s_4052) | cytoplasm | - | - | -
ala-L-asp-L transport via proton symport | H+ (s_0794) + Ala-Asp (s_4120) <=> H+ (s_0802) + Ala-Asp (s_4121) | cytoplasm | - | - | -
Gly-Glu transport via proton symport (cytosol to vacuole) | H+ (s_0794) + Gly-Glu (s_4060) <=> H+ (s_0802) + Gly-Glu (s_4061) | cytoplasm | - | - | -
L-methionine transport, vacuoluar | L-methionine (s_1029) <=> L-methionine (s_3758) | cytoplasm | - | - | -
L-threonine transport, vacuoluar | L-threonine (s_1045) <=> L-threonine (s_4043) | cytoplasm | - | - | -
Met-Ala transport via proton symport (cytosol to vacuole) | H+ (s_0794) + Met-Ala (s_4144) <=> H+ (s_0802) + Met-Ala (s_3757) | cytoplasm | - | - | -
Ala-Leu transport via proton symport (cytosol to vacuole) | H+ (s_0794) + Ala-Leu (s_4169) <=> H+ (s_0802) + Ala-Leu (s_3840) | cytoplasm | - | - | -
L-alanylglycine transport via proton antiport | H+ (s_0794) + Ala-Gly (s_4171) <=> H+ (s_0802) + Ala-Gly (s_3838) | cytoplasm | - | - | -
Gly-Asn transport via proton symport | H+ (s_0794) + Gly-Asn (s_4054) <=> H+ (s_0802) + Gly-Asn (s_4055) | cytoplasm | - | - | -
L-alanine transport in via proton symport | H+ (s_0794) + L-alanine (s_0955) <=> H+ (s_0802) + L-alanine (s_3759) | cytoplasm | - | - | -
Glycine transport (vacuole) | H+ (s_0794) + L-glycine (s_1003) <=> H+ (s_0802) + L-glycine (s_3839) | cytoplasm | - | - | -
ATP transport | ATP (s_0434) + ADP (s_3883) <=> ADP (s_0394) + ATP (s_3881) | cytoplasm | - | - | -
D-mannose 6-phosphate transport | D-mannose 6-phosphate (s_0574) <=> D-mannose 6-phosphate (s_3898) | cytoplasm | - | - | -
polyphosphate transport, v-c | H+ (s_0802) + polyphosphate (s_4290) <=> H+ (s_0794) + polyphosphate (s_4018) | cytoplasm | - | - | -
L-asparagine transport | H+ (s_0802) + L-asparagine (s_0969) => H+ (s_0794) + L-asparagine (s_0972) | cytoplasm | - | AVT1 [YJR001W] | -
L-aspartate transport | H+ (s_0802) + L-asparagine (s_0972) => H+ (s_0794) + L-asparagine (s_0969) | cytoplasm | - | AVT3 [YKL146W] or AVT4 [YNL101W] | -
L-glutamine transport | H+ (s_0802) + L-glutamine (s_0999) => H+ (s_0794) + L-glutamine (s_1002) | cytoplasm | - | AVT1 [YJR001W] | -
L-glutamine transport | H+ (s_0802) + L-glutamine (s_1002) => H+ (s_0794) + L-glutamine (s_0999) | cytoplasm | - | AVT3 [YKL146W] or AVT4 [YNL101W] | -
L-isoleucine transport | L-isoleucine (s_1019) <=> L-isoleucine (s_1016) | cytoplasm | - | ATG22 [YCL038C] | -
L-isoleucine transport | H+ (s_0802) + L-isoleucine (s_1016) => H+ (s_0794) + L-isoleucine (s_1019) | cytoplasm | - | AVT1 [YJR001W] | -
L-isoleucine transport | H+ (s_0802) + L-isoleucine (s_1019) => H+ (s_0794) + L-isoleucine (s_1016) | cytoplasm | - | AVT3 [YKL146W] or AVT4 [YNL101W] | -
L-leucine transport, vacuoluar | L-leucine (s_1024) <=> L-leucine (s_1021) | cytoplasm | - | ATG22 [YCL038C] | -
L-leucine transport, vacuoluar | H+ (s_0802) + L-leucine (s_1021) => H+ (s_0794) + L-leucine (s_1024) | cytoplasm | - | AVT1 [YJR001W] | -
L-leucine transport, vacuoluar | H+ (s_0802) + L-leucine (s_1024) => H+ (s_0794) + L-leucine (s_1021) | cytoplasm | - | AVT3 [YKL146W] or AVT4 [YNL101W] | -
L-tyrosine transport | L-tyrosine (s_1055) <=> L-tyrosine (s_1051) | cytoplasm | - | ATG22 [YCL038C] | -
L-tyrosine transport | H+ (s_0802) + L-tyrosine (s_1051) => H+ (s_0794) + L-tyrosine (s_1055) | cytoplasm | - | VBA2 [YBR293W] or AVT1 [YJR001W] | -
L-tyrosine transport | H+ (s_0802) + L-tyrosine (s_1055) => H+ (s_0794) + L-tyrosine (s_1051) | cytoplasm | - | AVT3 [YKL146W] or AVT4 [YNL101W] | -

Subsystem: Transport [c, v]